Selenocompound metabolism in [Eubacterium] sp. CAG:156 (metagenomic species pangenome msp_0378)
Subsystem of Gut microbiome atlas model msp_0378, a genome-scale metabolic model of [Eubacterium] sp. CAG:156 (metagenomic species pangenome msp_0378). It holds 6 reactions.
The model file names no subsystems; reactions are grouped by the subsystem or pathway that their identifiers have in BiGG, VMH, KEGG or MetaCyc, so a group may be only a fragment of its pathway.

1. Selenomethionine methanethiol-lyase (deaminating), EC 4.4.1.11
   H2O + Selenomethionine ⇌ NH3 + 2-Oxobutyrate + Methaneselenol  (cytosol)

2. ATP:sulfate adenylyltransferase, EC 2.7.7.4
   ATP + Selenate ⇌ PPi + Adenylylselenate  (cytosol)

3. O-Succinyl-L-homoserine succinate-lyase (adding cysteine), EC 2.5.1.48
   Selenocysteine + O-Succinylhomoserine ⇌ Succinate + H+ + Selenocystathionine  (cytosol)

4. Selenocystathionine L-homocysteine-lyase (deaminating), EC 4.4.1.8
   H2O + Selenocystathionine → NH3 + Pyruvate + Selenohomocysteine  (cytosol)

5. O-Phosphorylhomoserine succinate-lyase (adding cysteine), EC 2.5.1.48
   Selenocysteine + O-Phosphorylhomoserine ⇌ Phosphate + H+ + Selenocystathionine  (cytosol)

6. Hydrogen selenide:NADP+ oxidoreductase, EC 1.8.1.-
   3 NADPH + 3 H+ + Selenite → 3 H2O + 3 NADP + Selenide  (cytosol)